AGORA2 Streptococcus agalactiae GB00901: Propanoate metabolism
Organism: Streptococcus agalactiae GB00901
10 reactions and 18 genes.

- 2-Hydroxybutyrate + Nicotinamide adenine dinucleotide <-> 2-Oxobutanoate + proton + Nicotinamide adenine dinucleotide - reduced in the cytosol. 2-Hydroxybutyrate:NAD+ Oxidoreductase (EC 1.1.1.27), encoded by SAG0353_RS116930 or QOR44_RS04470 or WP_000197060.1 or SAG0353_RS114335. Rhea 36374; KEGG R01000; MetaNetX MNXR94796.
- 2-Oxobutanoate + Coenzyme A -> Formate + Propanoyl-CoA in the cytosol. 2-Oxobutanoate formate lyase (EC 2.3.1.54), encoded by SAG0353_RS114180 or SAG0353_RS121185. MetaNetX MNXR3938.
- choloyl-CoA(4-) + Propanoyl-CoA <-> 3alpha,7alpha,12alpha-trihydroxy-24-oxo-5beta-cholestan-26-oyl-CoA(4-) + Coenzyme A in the cytosol. Propanoyl-CoA:acetyl-CoA C-acyltransferase, encoded by WP_000136507.1.
- hydrogenphosphate + Propanoyl-CoA -> Coenzyme A + Propanoyl phosphate in the cytosol. Phosphate acetyltransferase (EC 2.3.1.8), encoded by SAG0353_RS121745 or WP_032455382.1. MetaNetX MNXR4501.
- ADP + Propanoyl phosphate <-> ATP + Propionate in the cytosol. Propionate kinase (EC 2.7.2.1), encoded by WP_000047534.1 or SAG0353_RS119855. MetaNetX MNXR4375.
- (S)-methylmalonyl-CoA(5-) + Pyruvate <-> Oxaloacetate + Propanoyl-CoA in the cytosol. S 2 Methyl 3 oxopropanoyl CoA pyruvate carboxyltransferase, encoded by QOR44_RS05235 or SAG0353_RS111615. MetaNetX MNXR84576.
- Malonyl-CoA + Pyruvate <-> Acetyl-CoA + Oxaloacetate in the cytosol. Malonyl CoA pyruvate carboxytransferase, encoded by QOR44_RS05235 or SAG0353_RS111615. MetaNetX MNXR14578.
- Acetoacetate + ATP + Coenzyme A -> Acetoacetyl-CoA + AMP + Diphosphate in the cytosol. Acetoacetyl Coenzyme A:Acetate Coa-Transferase (EC 6.2.1.16), encoded by unknown gene and (SAG0353_RS112960 or QOR44_RS02590). Rhea 16120; KEGG R01357; MetaNetX MNXR95136.
- ATP + proton + Isobutyrate, 2-Methylpropanoate <-> 2-Methylpropanoyl phosphate + ADP in the cytosol. ATP:branched-chain-fatty-acid 1-phosphotransferase, encoded by QOR44_RS01920.
- Coenzyme A + 3-oxopropanoate + Nicotinamide adenine dinucleotide phosphate <-> proton + Malonyl-CoA + Nicotinamide adenine dinucleotide phosphate - reduced in the cytosol. 3-Oxopropanoate:NADP+ oxidoreductase (decarboxylating, CoA-acetylating), encoded by SAG0353_RS111580 or WP_000542451.1. MetaNetX MNXR8994.